Cardiolipin Biosynthesis CL(18:0/20:3(11Z,14Z,17Z)/16:0/14:0) (SMP0651098)

Organism: Rattus norvegicus
Category: Metabolite Pathway / Metabolic
Propagated by homology from SMP0213191

Description
Cardiolipin (CL) is an important component of the inner mitochondrial membrane where it constitutes about 20% of the total lipid composition. It is essential for the optimal function of numerous enzymes that are involved in mitochondrial energy metabolism (Wikipedia). Cardiolipin biosynthesis occurs mainly in the mitochondria, but there also exists an alternative synthesis route for CDP-diacylglycerol that takes place in the endoplasmic reticulum. This second route may supplement this pathway. All membrane-localized enzymes are coloured dark green in the image. First, dihydroxyacetone phosphate (or glycerone phosphate) from glycolysis is used by the cytosolic enzyme glycerol-3-phosphate dehydrogenase [NAD(+)] to synthesize sn-glycerol 3-phosphate. Second, the mitochondrial outer membrane enzyme glycerol-3-phosphate acyltransferase esterifies an acyl-group to the sn-1 position of sn-glycerol 3-phosphate to form 1-acyl-sn-glycerol 3-phosphate (lysophosphatidic acid or LPA). Third, the enzyme 1-acyl-sn-glycerol-3-phosphate acyltransferase converts LPA into phosphatidic acid (PA or 1,2-diacyl-sn-glycerol 3-phosphate) by esterifying an acyl-group to the sn-2 position of the glycerol backbone. PA is then transferred to the inner mitochondrial membrane to continue cardiolipin synthesis. Fourth, magnesium-dependent phosphatidate cytidylyltransferase catalyzes the conversion of PA into CDP-diacylglycerol. Fifth, CDP-diacylglycerol--glycerol-3-phosphate 3-phosphatidyltransferase synthesizes phosphatidylglycerophosphate (PGP). Sixth, phosphatidylglycerophosphatase and protein-tyrosine phosphatase dephosphorylates PGP to form phosphatidylglycerol (PG). Last, cardiolipin synthase catalyzes the synthesis of cardiolipin by transferring a phosphatidyl group from a second CDP-diacylglycerol to PG. It requires a divalent metal cation cofactor.

References
PMID 15057822, PMID 22673903, PMID 15489334, PMID 15632090